Alanine, aspartate and glutamate metabolism in Lactobacillus brevis KB290
Subsystem of Path2Models BMID000000142807, a genome-scale metabolic model of Lactobacillus brevis KB290. It holds 20 reactions and 18 genes.
The model assigns no subsystems; reactions are grouped by the KEGG pathway of their KEGG reaction, so a group may be only a fragment of its pathway. Arrows are two-way because the pipeline did not curate directions.

1. N6-(1,2-dicarboxyethyl)AMP AMP-lyase (fumarate-forming), EC 4.3.2.2
   AMP + fumarate(2-) ⇌ N(6)-(1,2-dicarboxylatoethyl)-AMP(4-)  (intracellular)
   Genes: LVISKB_0227
   KEGG R01083

2. IMP:L-aspartate ligase (GDP-forming), EC 6.3.4.4
   H(+) + IMP(2-) + L-aspartate(1-) + GTP ⇌ 2 H(+) + GDP(2-) + N(6)-(1,2-dicarboxylatoethyl)-AMP(4-) + phosphate  (intracellular)
   Genes: LVISKB_0226
   KEGG R01135

3. hydrogen-carbonate:L-glutamine amido-ligase (ADP-forming, carbamate-phosphorylating), EC 6.3.5.5
   H2O + 2 ATP + L-glutamine zwitterion + bicarbonate ⇌ 2 H(+) + carbamoyl phosphate(2-) + 2 ADP + L-glutamate + phosphate  (intracellular)
   Genes: LVISKB_1147 or LVISKB_1148
   KEGG R00575

4. Carbon-dioxide:ammonia ligase (ADP-forming,carbamate-phosphorylating), EC 6.3.4.16
   3 H(+) + carbamoyl phosphate(2-) + 2 ADP + phosphate ⇌ CO(2) + NH4(+) + H2O + 2 ATP  (intracellular)
   Genes: LVISKB_2010 or LVISKB_2280
   KEGG R00149

5. L-glutamate 1-carboxy-lyase (4-aminobutanoate-forming), EC 4.1.1.15, 4.1.1.19
   H(+) + L-glutamate ⇌ CO(2) + 4-aminobutanoate  (intracellular)
   Genes: LVISKB_0074 or LVISKB_1830
   KEGG R00261

6. L-aspartate:ammonia ligase (AMP-forming), EC 6.3.1.1, 6.3.5.4
   H(+) + diphosphate(3-) + AMP + L-asparagine zwitterion ⇌ NH4(+) + ATP + L-aspartate(1-)  (intracellular)
   Genes: LVISKB_1590 or LVISKB_1450 or LVISKB_1820
   KEGG R00483

7. L-aspartate:L-glutamine amido-ligase (AMP-forming), EC 6.3.5.4
   H2O + ATP + L-glutamine zwitterion + L-aspartate(1-) ⇌ H(+) + diphosphate(3-) + AMP + L-asparagine zwitterion + L-glutamate  (intracellular)
   Genes: LVISKB_1450 or LVISKB_1590 or LVISKB_1820
   KEGG R00578

8. L-Asparagine amidohydrolase, EC 3.5.1.1, 3.5.1.38, 3.5.5.4
   NH4(+) + L-aspartate(1-) ⇌ L-asparagine zwitterion + H2O  (intracellular)
   Genes: LVISKB_1820 or LVISKB_1450 or LVISKB_1590
   KEGG R00485

9. L-Glutamate:ammonia ligase (ADP-forming), EC 6.3.1.2
   H(+) + L-glutamine zwitterion + ADP + phosphate ⇌ NH4(+) + ATP + L-glutamate  (intracellular)
   Genes: LVISKB_0980
   KEGG R00253

10. L-glutamine:D-fructose-6-phosphate isomerase (deaminating), EC 2.6.1.16
   L-glutamine zwitterion + beta-D-fructofuranose 6-phosphate(2-) ⇌ 2-ammonio-2-deoxy-D-glucopyranose 6-phosphate(1-) + L-glutamate  (intracellular)
   Genes: LVISKB_0698 or LVISKB_0458 or LVISKB_0700
   KEGG R00768

11. L-Glutamine amidohydrolase, EC 1.4.1.13, 1.4.7.1, 3.5.1.2, 3.5.1.38, 4.3.3.6, 6.3.5.4, 6.3.5.5
   H2O + L-glutamine zwitterion ⇌ NH4(+) + L-glutamate  (intracellular)
   Genes: LVISKB_0980
   KEGG R00256

12. L-Alanine:2-oxoglutarate aminotransferase, EC 2.6.1.2
   pyruvate + L-glutamate ⇌ 2-oxoglutarate + L-alanine zwitterion  (intracellular)
   Genes: LVISKB_0918
   KEGG R00258

13. L-glutamate:NAD+ oxidoreductase (transaminating), EC 1.4.1.14
   H(+) + NADH(2-) + 2-oxoglutarate + L-glutamine zwitterion ⇌ NAD(+) + 2 L-glutamate  (intracellular)
   Genes: LVISKB_1450
   KEGG R00093

14. L-Glutamate:NADP+ oxidoreductase (transaminating), EC 1.4.1.13
   H(+) + 2-oxoglutarate + L-glutamine zwitterion + NADPH ⇌ NADP(+) + 2 L-glutamate  (intracellular)
   Genes: LVISKB_1450
   KEGG R00114

15. Succinate-semialdehyde:NADP+ oxidoreductase, EC 1.2.1.16, 1.2.1.79
   2 H(+) + succinate(2-) + NADPH ⇌ 4-oxobutanoate + H2O + NADP(+)  (intracellular)
   Genes: LVISKB_0329
   KEGG R00714

16. Succinate-semialdehyde:NAD+ oxidoreductase, EC 1.2.1.16, 1.2.1.24
   2 H(+) + NADH(2-) + succinate(2-) ⇌ 4-oxobutanoate + H2O + NAD(+)  (intracellular)
   Genes: LVISKB_0329
   KEGG R00713

17. L-Alanine:NAD+ oxidoreductase (deaminating), EC 1.4.1.1
   H2O + L-alanine zwitterion + NAD(+) ⇌ H(+) + NADH(2-) + NH4(+) + pyruvate  (intracellular)
   Genes: LVISKB_0918
   KEGG R00396

18. L-Alanine:glyoxylate aminotransferase, EC 2.6.1.44
   pyruvate + glycine ⇌ L-alanine zwitterion + glyoxylate  (intracellular)
   Genes: LVISKB_0918
   KEGG R00369

19. L-alanine:oxaloacetate aminotransferase, EC 2.6.1.12
   pyruvate + L-aspartate(1-) ⇌ L-alanine zwitterion + oxaloacetate  (intracellular)
   Genes: LVISKB_0918
   KEGG R00400

20. aspartate racemase, EC 5.1.1.13
   D-aspartate(1-) ⇌ L-aspartate(1-)  (intracellular)
   Genes: LVISKB_1448
   KEGG R00491